Pathway: Quorum sensing - Borreliella garinii NMJW1
KEGG pathway bgn02024
Organism: Borreliella garinii NMJW1 (Prokaryotes > Bacteria > Spirochaetota > Borreliella)
Genes are placed on KEGG's reference pathway by orthology. The organism may not use every step.
Class: Cellular Processes > Cellular community - prokaryotes

## Interactions and regulation (reference wiring, genes placed by orthology)
* Key: -> activation, -| inhibition, => induced expression, =| repressed expression, --- binding, -+- dissociation, ..> indirect effect, -/- lost interaction, ... state change.
* BgCN_0378 [luxS] is linked to R-THMF (relation type not given)

## Genes
* BgCN_0378: S-ribosylhomocysteinase [K07173; EC 4.4.1.21]
* BgCN_0612: long-chain-fatty-acid CoA ligase [K01897; EC 6.2.1.3]
* BgCN_0138: long-chain-fatty-acid CoA ligase [K01897; EC 6.2.1.3]
* BgCN_0333: oligopeptide ABC transporter, periplasmic [K15580]
* BgCN_0331: oligopeptide ABC transporter, periplasmic [K15580]
* BgCN_0332: oligopeptide ABC transporter, periplasmic [K15580]
* BgCN_0334: oligopeptide ABC transporter, permease protein [K15581]
* BgCN_0335: oligopeptide ABC transporter, permease protein [K15582]
* BgCN_0336: oligopeptide ABC transporter, ATP-binding protein [K15583]
* BgCN_0337: oligopeptide ABC transporter, ATP-binding protein [K10823]
* BgCN_0776: oligopeptide ABC transporter, permease protein [K02033]
* BgCN_0455: putative inner membrane protein translocase [K03217]
* BgCN_0054: preprotein translocase subunit SecG [K03075]
* BgCN_0517: preprotein translocase subunit SecY [K03076]
* BgCN_0678: hypothetical protein [K03210]
* BgCN_0152: preprotein translocase subunit SecA [K03070; EC 7.4.2.8]
* BgCN_0077: signal recognition particle-docking protein FtsY [K03110]
* BgCN_0722: signal recognition particle protein [K03106; EC 3.6.5.4]
